Pathway: Monobactam biosynthesis - Bacillus sp. H15-1
KEGG pathway bach00261
Organism: Bacillus sp. H15-1 (Prokaryotes > Bacteria > Bacilli > Bacillus)
Projected from a reference pathway through KEGG orthologs, so not all of it need apply to this organism.
Only part of this genome's gene assignments is listed here.
Class: Metabolism > Biosynthesis of other secondary metabolites

Reactions
* Pyruvate + L-Aspartate 4-semialdehyde => (2S,4S)-4-Hydroxy-2,3,4,5-tetrahydrodipicolinate. L-Aspartate 4-semialdehyde + Pyruvate <=> (2S,4S)-4-Hydroxy-2,3,4,5-tetrahydrodipicolinate + H2O (R10147, EC 4.3.3.7). Catalysed by 4-hydroxy-tetrahydrodipicolinate synthase: BSZ43_17285, BSZ43_18245.
